Murein Biosynthesis in an organism or community that the file does not name
Subsystem of SRR9206036.asm1 (Gibbons-Lab/2021_microbiome_course_data), a genome-scale metabolic model of an organism or community that the file does not name. It holds 8 reactions and 5 genes.
The model file names no subsystems; reactions are grouped by the subsystem or pathway that their identifiers have in BiGG, VMH, KEGG or MetaCyc, so a group may be only a fragment of its pathway.

1. Murein polymerizing transglycosylase (MPTG)
   2 Undecaprenyl-diphospho-N-acetylmuramoyl-(N-acetylglucosamine)-L-ala-D-glu-meso-2,6-diaminopimeloyl-D-ala-D-ala [cytosol] -> 2 H+ [cytosol] + Two linked disacharide pentapeptide murein units (uncrosslinked, middle of chain) [periplasm] + 2 Undecaprenyl diphosphate [cytosol]
   Genes: k141_21_215 or k141_32_22 or k141_9_268 or (k141_21_215 and k141_32_22) or (k141_21_215 and k141_9_268)

2. Murein crosslinking transpeptidase 1A:(A2pm->D-ala) (periplasm) (MCTP1App)
   Two linked disacharide pentapeptide murein units (uncrosslinked, middle of chain) -> D-Alanine + Two disacharide linked murein units, pentapeptide crosslinked tetrapeptide (A2pm->D-ala) (middle of chain)  (periplasm)
   Genes: k141_21_216 or k141_50_57 or k141_9_268 or (k141_50_57 and k141_9_268)

3. Murein L,D-carboxypeptidase (murein5px4p) (periplasm) (MLDCP1App), EC 3.4.17.13
   H2O + Two disacharide linked murein units, pentapeptide crosslinked tetrapeptide (A2pm->D-ala) (middle of chain) -> D-Alanyl-D-alanine + Two disacharide linked murein units, tripeptide crosslinked tetrapeptide (A2pm->D-ala) (middle of chain)  (periplasm)

4. Murein crosslinking transpeptidase 1B:(A2pm->A2pm) (periplasm) (MCTP1Bpp)
   Two linked disacharide pentapeptide murein units (uncrosslinked, middle of chain) -> D-Alanyl-D-alanine + Two disacharide linked murein units, pentapeptide corsslinked tripeptide (A2pm->A2pm) (middle of chain)  (periplasm)
   Genes: k141_21_216 or k141_50_57 or k141_9_268

5. Murein L,D-carboxypeptidase (murein5px3p) (periplasm) (MLDCP3App), EC 3.4.17.13
   H2O + Two disacharide linked murein units, pentapeptide corsslinked tripeptide (A2pm->A2pm) (middle of chain) -> D-Alanyl-D-alanine + Two disacharide linked murein units, tripeptide crosslinked tripeptide (A2pm->A2pm) (middle of chain)  (periplasm)

6. Murein polymerizing transglycosylase 2 (three linked units) (MPTG2)
   Two linked disacharide pentapeptide murein units (uncrosslinked, middle of chain) [periplasm] + Undecaprenyl-diphospho-N-acetylmuramoyl-(N-acetylglucosamine)-L-ala-D-glu-meso-2,6-diaminopimeloyl-D-ala-D-ala [cytosol] -> H+ [cytosol] + Three linked disacharide pentapeptide murein units (uncrosslinked, middle of chain) [periplasm] + Undecaprenyl diphosphate [cytosol]
   Genes: k141_21_215 or k141_32_22 or k141_9_268 or (k141_21_215 and k141_32_22) or (k141_21_215 and k141_9_268)

7. Murein crosslinking transpeptidase 1A:(A2pm->D-ala) (periplasm) (MCTP2App)
   Three linked disacharide pentapeptide murein units (uncrosslinked, middle of chain) -> 2 D-Alanine + Three disacharide linked murein units (pentapeptide crosslinked tetrapeptide (A2pm->D-ala) tetrapeptide corsslinked tetrapeptide (A2pm->D-ala)) (middle of chain)  (periplasm)
   Genes: k141_21_216 or k141_50_57 or k141_9_268 or (k141_50_57 and k141_9_268)

8. Murein D,D-carboxypeptidase (murein5px4px4p) (periplasm) (MDDCP2pp), EC 3.4.16.4
   H2O + Three disacharide linked murein units (pentapeptide crosslinked tetrapeptide (A2pm->D-ala) tetrapeptide corsslinked tetrapeptide (A2pm->D-ala)) (middle of chain) -> D-Alanine + Three disacharide linked murein units (tetrapeptide crosslinked tetrapeptide (A2pm->D-ala) & tetrapeptide corsslinked tetrapeptide (A2pm->D-ala)) (middle of chain)  (periplasm)

Genes: k141_21_216, k141_50_57, k141_9_268, k141_21_215, k141_32_22